Cardiolipin Biosynthesis CL(22:5(7Z,10Z,13Z,16Z,19Z)/16:1(9Z)/16:0/16:0) (SMP0689872)

Organism: Rattus norvegicus
Category: Metabolite Pathway / Metabolic
Propagated by homology from SMP0236937

Summary:
Cardiolipin (CL) is an important component of the inner mitochondrial membrane where it constitutes about 20% of the total lipid composition. It is essential for the optimal function of numerous enzymes that are involved in mitochondrial energy metabolism (Wikipedia). Cardiolipin biosynthesis occurs mainly in the mitochondria, but there also exists an alternative synthesis route for CDP-diacylglycerol that takes place in the endoplasmic reticulum. This second route may supplement this pathway. All membrane-localized enzymes are coloured dark green in the image. First, dihydroxyacetone phosphate (or glycerone phosphate) from glycolysis is used by the cytosolic enzyme glycerol-3-phosphate dehydrogenase [NAD(+)] to synthesize sn-glycerol 3-phosphate. Second, the mitochondrial outer membrane enzyme glycerol-3-phosphate acyltransferase esterifies an acyl-group to the sn-1 position of sn-glycerol 3-phosphate to form 1-acyl-sn-glycerol 3-phosphate (lysophosphatidic acid or LPA). Third, the enzyme 1-acyl-sn-glycerol-3-phosphate acyltransferase converts LPA into phosphatidic acid (PA or 1,2-diacyl-sn-glycerol 3-phosphate) by esterifying an acyl-group to the sn-2 position of the glycerol backbone. PA is then transferred to the inner mitochondrial membrane to continue cardiolipin synthesis. Fourth, magnesium-dependent phosphatidate cytidylyltransferase catalyzes the conversion of PA into CDP-diacylglycerol. Fifth, CDP-diacylglycerol--glycerol-3-phosphate 3-phosphatidyltransferase synthesizes phosphatidylglycerophosphate (PGP). Sixth, phosphatidylglycerophosphatase and protein-tyrosine phosphatase dephosphorylates PGP to form phosphatidylglycerol (PG). Last, cardiolipin synthase catalyzes the synthesis of cardiolipin by transferring a phosphatidyl group from a second CDP-diacylglycerol to PG. It requires a divalent metal cation cofactor.

References:
PMID 15057822, PMID 22673903, PMID 15489334, PMID 15632090